acIB-AMD-7 (joshamilton/Hamilton_acI_2017): Terpenoid backbone biosynthesis
Organism: an organism or community that the file does not name
9 reactions and 5 genes.
The model file names no subsystems; reactions are grouped by the subsystem or pathway that their identifiers have in BiGG, VMH, KEGG or MetaCyc, so a group may be only a fragment of its pathway.

1. ATP: 4-(Cytidine 5'-diphospho)-2-C-methyl-D-erythritol (rxn03908_c), EC 2.7.1.148
   4--cytidine5-diphospho-2-C-methyl-D-erythritol <-> 2-phospho-4--cytidine5-diphospho-2-C-methyl-D-erythritol  (cytosol)
   Genes: acIB-AMD-7_CDS_1380 or acIB-AMD-7_CDS_1846

2. isopentenyl-diphosphate:NAD(P)+ oxidoreductase (rxn04113_c), EC 1.17.1.2
   1-Hydroxy-2-methyl-2-butenyl 4-diphosphate -> Isopentenyldiphosphate  (cytosol)
   Genes: acIB-AMD-7_CDS_1240

3. trans,trans-Farnesyl-diphosphate:isopentenyl-diphosphate (rxn01486_c), EC 2.5.1.29
   Isopentenyldiphosphate + Farnesyldiphosphate -> Geranylgeranyl diphosphate  (cytosol)
   Genes: acIB-AMD-7_CDS_1274

4. Geranyl-diphosphate:isopentenyl-diphosphate geranyltrans-transferase (rxn01466_c), EC 2.5.1.10
   Isopentenyldiphosphate + Geranyldiphosphate -> Farnesyldiphosphate  (cytosol)
   Genes: unknown genes and acIB-AMD-7_CDS_1274 and unknown gene

5. Dimethylallyl-diphosphate:isopentenyl-diphosphate (rxn01213_c), EC 2.5.1.1
   Isopentenyldiphosphate + DMAPP -> Geranyldiphosphate  (cytosol)
   Genes: unknown genes and acIB-AMD-7_CDS_1274 and unknown gene

6. dimethyallyl diphosphate:NADP+ oxidoreductase (rxn04996_c), EC 1.17.1.2
   1-Hydroxy-2-methyl-2-butenyl 4-diphosphate -> DMAPP  (cytosol)
   Genes: acIB-AMD-7_CDS_1240

7. 1-Deoxy-D-xylulose-5-phosphate isomeroreductase (rxn03958_c), EC 1.1.1.267
   2-C-methyl-D-erythritol4-phosphate <-> 1-deoxy-D-xylulose5-phosphate  (cytosol)
   Genes: acIB-AMD-7_CDS_1770

8. 1-hydroxy-2-methyl-2-(E)-butenyl 4-diphosphate reductase (ipdp) (rxn08756_c), EC 1.17.1.2
   1-Hydroxy-2-methyl-2-butenyl 4-diphosphate -> Isopentenyldiphosphate  (cytosol)
   Genes: acIB-AMD-7_CDS_1240

9. 1-hydroxy-2-methyl-2-(E)-butenyl 4-diphosphate reductase (dmpp) (rxn08352_c), EC 1.17.1.2
   1-Hydroxy-2-methyl-2-butenyl 4-diphosphate -> DMAPP  (cytosol)
   Genes: acIB-AMD-7_CDS_1240